Andres (Talon-Jost/SynCom): L-aspartate degradation II
Organism: an organism or community that the file does not name
8 reactions and 6 genes.

1. (S)-malate:NAD+ oxidoreductase, EC 1.1.1.37
   NAD + L-Malate <=> H+ + NADH + Oxaloacetate  (cytosol)

2. L-Aspartate:2-oxoglutarate aminotransferase, EC 2.6.1.1
   2-Oxoglutarate + L-Aspartate <=> L-Glutamate + Oxaloacetate  (cytosol)
   Genes: gnl_DSMZ_unitig_0_quiver_consensus_1770582_1769404 or gnl_DSMZ_unitig_0_quiver_consensus_2192522_2191335 or gnl_DSMZ_unitig_0_quiver_consensus_2870166_2871335 or gnl_DSMZ_unitig_0_quiver_consensus_5785634_5786785

3. L-Phenylalanine:2-oxoglutarate aminotransferase, EC 2.6.1.57
   2-Oxoglutarate + L-Phenylalanine <=> L-Glutamate + Phenylpyruvate  (cytosol)
   Genes: gnl_DSMZ_unitig_0_quiver_consensus_1770582_1769404 or gnl_DSMZ_unitig_0_quiver_consensus_2192522_2191335 or gnl_DSMZ_unitig_0_quiver_consensus_2870166_2871335 or gnl_DSMZ_unitig_0_quiver_consensus_5785634_5786785

4. L-Tyrosine:2-oxoglutarate aminotransferase, EC 2.6.1.57
   2-Oxoglutarate + L-Tyrosine <=> L-Glutamate + p-hydroxyphenylpyruvate  (cytosol)
   Genes: gnl_DSMZ_unitig_0_quiver_consensus_1770582_1769404 or gnl_DSMZ_unitig_0_quiver_consensus_2192522_2191335 or gnl_DSMZ_unitig_0_quiver_consensus_2870166_2871335 or gnl_DSMZ_unitig_0_quiver_consensus_5785634_5786785

5. L-Cysteine:2-oxoglutarate aminotransferase, EC 2.6.1.1
   2-Oxoglutarate + L-Cysteine <=> L-Glutamate + Mercaptopyruvate  (cytosol)
   Genes: gnl_DSMZ_unitig_0_quiver_consensus_1770582_1769404 or gnl_DSMZ_unitig_0_quiver_consensus_2192522_2191335 or gnl_DSMZ_unitig_0_quiver_consensus_2870166_2871335 or gnl_DSMZ_unitig_0_quiver_consensus_5785634_5786785

6. L-Cysteate:2-oxoglutarate aminotransferase, EC 2.6.1.1
   2-Oxoglutarate + L-Cysteate <=> L-Glutamate + 3-Sulfopyruvate  (cytosol)
   Genes: gnl_DSMZ_unitig_0_quiver_consensus_1770582_1769404 or gnl_DSMZ_unitig_0_quiver_consensus_2192522_2191335 or gnl_DSMZ_unitig_0_quiver_consensus_2870166_2871335 or gnl_DSMZ_unitig_0_quiver_consensus_5785634_5786785

7. 3-Sulfino-L-alanine:2-oxoglutarate aminotransferase, EC 2.6.1.1
   2-Oxoglutarate + 3-Sulfinoalanine <=> L-Glutamate + 3-Sulfinopyruvate  (cytosol)
   Genes: gnl_DSMZ_unitig_0_quiver_consensus_1770582_1769404 or gnl_DSMZ_unitig_0_quiver_consensus_2192522_2191335 or gnl_DSMZ_unitig_0_quiver_consensus_2870166_2871335 or gnl_DSMZ_unitig_0_quiver_consensus_5785634_5786785

8. L-erythro-4-Hydroxyglutamate:2-oxoglutarate aminotransferase, EC 2.6.1.23
   2-Oxoglutarate + (2S,4R)-2-amino-4-hydroxypentanedioate <=> L-Glutamate + (2R)-2-hydroxy-4-oxopentanedioate  (cytosol)
   Genes: gnl_DSMZ_unitig_0_quiver_consensus_1770582_1769404 or gnl_DSMZ_unitig_0_quiver_consensus_2192522_2191335 or gnl_DSMZ_unitig_0_quiver_consensus_2870166_2871335 or gnl_DSMZ_unitig_0_quiver_consensus_3934321_3935082 or gnl_DSMZ_unitig_0_quiver_consensus_5348134_5348883 or gnl_DSMZ_unitig_0_quiver_consensus_5785634_5786785